One subsystem of Result_M_acetivorans_iMB745 (ankueken/SCC), a genome-scale metabolic model of Methanosarcina acetivorans C2A: 6 reactions and 8 genes.
The model file names no subsystems; reactions are grouped by the subsystem or pathway that their identifiers have in BiGG, VMH, KEGG or MetaCyc, so a group may be only a fragment of its pathway.

- O Acetyl L homoserine C6H11NO4 + Hydrogen sulfide → Acetate + H+ + hcys-L in the cytosol. O acetylhomoserine  thiol  lyase (EC 2.5.1.49), encoded by MA_RS14210.
- 5-Methyltetrahydrofolate + hcys-L → met-L + 5,6,7,8-Tetrahydrofolate in the cytosol. Methionine synthase (EC 2.1.1.13), encoded by MA_RS00270 or MA_RS00275 or MA_RS18535.
- ATP C10H12N5O13P3 + H2O + met-L → S-Adenosyl-L-methionine + Phosphate + Diphosphate in the cytosol. Methionine adenosyltransferase (EC 2.5.1.6), encoded by MA_RS01165 or MA_RS05000.
- H2O + met-L → 2-Oxobutanoate + Methanethiol CH4S + Ammonium in the cytosol. Methionine g lyase (EC 4.4.1.11), encoded by MA_RS13170.
- Acetyl-CoA + hom-L → O Acetyl L homoserine C6H11NO4 + CoA in the cytosol. Homoserine O trans acetylase (EC 2.3.1.31), encoded by metX.
- O Acetyl L homoserine C6H11NO4 + CoA → Acetyl-CoA + hom-L in the cytosol. Homoserine O trans acetylase (EC 2.3.1.31), encoded by metX.

Genes: MA_RS14210, metX, MA_RS01165, MA_RS05000, MA_RS13170, MA_RS00270, MA_RS00275, MA_RS18535

Subsystem: Methionine Metabolism